One subsystem of Path2Models BMID000000141263, a genome-scale metabolic model of Yersinia pestis (strain D182038): 19 reactions and 19 genes.
The model assigns no subsystems; reactions are grouped by the KEGG pathway of their KEGG reaction, so a group may be only a fragment of its pathway. Arrows are two-way because the pipeline did not curate directions.

1. pyruvate:pyruvate acetaldehydetransferase (decarboxylating), EC 2.2.1.6, 4.1.3.18
   H(+) + 2 pyruvate ⇌ CO(2) + 2-acetyllactate  (intracellular)
   Genes: YPD8_0472 or YPD8_0473 or YPD8_1399 or YPD8_1400 or YPD8_3437

2. 2,3-Dihydroxy-3-methylbutanoate:NADP+ oxidoreductase (isomerizing), EC 1.1.1.86
   H(+) + 2-acetyllactate + NADPH ⇌ NADP(+) + 2,3-dihydroxy-3-methylbutanoate  (intracellular)
   Genes: YPD8_3428

3. 2,3-Dihydroxy-3-methylbutanoate hydro-lyase, EC 4.2.1.9
   2,3-dihydroxy-3-methylbutanoate ⇌ H2O + 3-methyl-2-oxobutanoate  (intracellular)
   Genes: YPD8_3435

4. L-Valine:2-oxoglutarate aminotransferase, EC 2.6.1.42, 2.6.1.6
   3-methyl-2-oxobutanoate + L-glutamate ⇌ L-valine zwitterion + 2-oxoglutarate  (intracellular)
   Genes: YPD8_3436 or YPD8_2149 or YPD8_3599

5. 5,10-Methylenetetrahydrofolate:3-methyl-2-oxobutanoate hydroxymethyltransferase, EC 2.1.2.11
   (6R)-5,10-methylenetetrahydrofolate + H2O + 3-methyl-2-oxobutanoate ⇌ (6S)-5,6,7,8-tetrahydrofolate + 2-dehydropantoate  (intracellular)
   Genes: YPD8_2984

6. (R)-Pantoate:NADP+ 2-oxidoreductase, EC 1.1.1.169
   H(+) + NADPH + 2-dehydropantoate ⇌ NADP(+) + (R)-pantoate  (intracellular)
   Genes: YPD8_2770

7. (R)-Pantoate:beta-alanine ligase (AMP-forming), EC 6.3.2.1
   H(+) + diphosphate(3-) + AMP + (R)-pantothenate ⇌ beta-alanine zwitterion + ATP + (R)-pantoate  (intracellular)
   Genes: YPD8_2985

8. L-aspartate 1-carboxy-lyase (beta-alanine-forming), EC 4.1.1.11, 4.1.1.15
   H(+) + L-aspartate(1-) ⇌ CO(2) + beta-alanine zwitterion  (intracellular)
   Genes: YPD8_2986

9. Pantothenate amidohydrolase, EC 3.5.1.22
   H2O + (R)-pantothenate ⇌ beta-alanine zwitterion + (R)-pantoate  (intracellular)
   Genes: YPD8_2985

10. N-[(R)-4'-Phosphopantothenoyl]-L-cysteine carboxy-lyase, EC 4.1.1.36
   H(+) + N-[(R)-4-phosphonatopantothenoyl]-L-cysteinate ⇌ CO(2) + D-pantetheine 4'-phosphate  (intracellular)
   Genes: YPD8_0048

11. ATP:pantothenate 4'-phosphotransferase, EC 2.7.1.33, 2.7.1.34
   H(+) + D-pantetheine 4'-phosphate + ADP ⇌ pantetheine + ATP  (intracellular)
   Genes: YPD8_3309

12. ATP:pantetheine-4'-phosphate adenylyltransferase, EC 2.7.7.3
   H(+) + ATP + D-pantetheine 4'-phosphate ⇌ diphosphate(3-) + 3'-dephospho-CoA(2-)  (intracellular)
   Genes: YPD8_0051

13. ATP:dephospho-CoA 3'-phosphotransferase, EC 2.7.1.24
   H(+) + CoA + ADP ⇌ ATP + 3'-dephospho-CoA(2-)  (intracellular)
   Genes: YPD8_3013

14. Dephospho-CoA nucleotidohydrolase, EC 3.6.1.9
   H2O + 3'-dephospho-CoA(2-) ⇌ 2 H(+) + AMP + D-pantetheine 4'-phosphate  (intracellular)
   Genes: YPD8_0051

15. (R)-4'-Phosphopantothenate:L-cysteine ligase, EC 6.3.2.5
   H(+) + diphosphate(3-) + AMP + N-[(R)-4-phosphonatopantothenoyl]-L-cysteinate ⇌ ATP + (R)-4'-phosphopantothenate + L-cysteine zwitterion  (intracellular)
   Genes: YPD8_0048

16. (R)-4'-Phosphopantothenate:L-cysteine ligase, EC 6.3.2.5
   (R)-4'-phosphopantothenate + L-cysteine zwitterion + CTP(3-) ⇌ H(+) + diphosphate(3-) + CMP + N-[(R)-4-phosphonatopantothenoyl]-L-cysteinate  (intracellular)
   Genes: YPD8_0048

17. ATP:pantothenate 4'-phosphotransferase, EC 2.7.1.33
   H(+) + N-[(R)-4-phosphonatopantothenoyl]-L-cysteinate + ADP ⇌ ATP + N-[(R)-pantothenoyl]-L-cysteinate  (intracellular)
   Genes: YPD8_3309

18. ATP:pantothenate 4'-phosphotransferase, EC 2.7.1.33
   H(+) + (R)-4'-phosphopantothenate + ADP ⇌ ATP + (R)-pantothenate  (intracellular)
   Genes: YPD8_3309

19. CoA:apo-[acyl-carrier-protein] pantetheinephosphotransferase, EC 2.7.8.-, 2.7.8.7
   CoA + apo-[acyl-carrier protein] ⇌ adenosine 3',5'-bisphosphate + holo-[acyl-carrier protein]  (intracellular)
   Genes: YPD8_2384

Subsystem: Pantothenate and CoA biosynthesis